One subsystem of Path2Models BMID000000142672, a genome-scale metabolic model of Sinorhizobium meliloti Rm41: 41 reactions and 72 genes.
The model assigns no subsystems; reactions are grouped by the KEGG pathway of their KEGG reaction, so a group may be only a fragment of its pathway. Arrows are two-way because the pipeline did not curate directions.

- CoA + acetoacetyl-CoA(4-) <-> 2 acetyl-CoA(4-) in the intracellular. Acetyl-CoA:acetyl-CoA C-acetyltransferase (EC 2.3.1.16, 2.3.1.9), encoded by BN406_00166 or BN406_00541 or BN406_01442 or BN406_03063 or BN406_04528.
- dihydrolipoylprotein + acetyl-CoA(4-) <-> CoA + [Dihydrolipoyllysine-residue acetyltransferase] S-acetyldihydrolipoyllysine in the intracellular. acetyl-CoA:enzyme N6-(dihydrolipoyl)lysine S-acetyltransferase (EC 2.3.1.12), encoded by BN406_01180 or BN406_06766 or BN406_01178 or BN406_01179 or BN406_01183 or BN406_02792 or BN406_02904 or BN406_06651 or BN406_06652 or BN406_06654 or BN406_06764 or BN406_06765 or BN406_06773.
- H(+) + [Dihydrolipoyllysine-residue acetyltransferase] S-acetyldihydrolipoyllysine + Thiamine diphosphate <-> 2-Hydroxyethyl-ThPP + Enzyme N6-(lipoyl)lysine in the intracellular. R03270 (EC 1.2.4.1), encoded by BN406_01178 or BN406_01179 or BN406_06651 or BN406_06652 or BN406_06764 or BN406_06765 or BN406_06773 or BN406_01180 or BN406_01183 or BN406_02792 or BN406_02904 or BN406_06654 or BN406_06766.
- H(+) + H(+) + pyruvate + Thiamine diphosphate <-> CO(2) + 2-Hydroxyethyl-ThPP in the intracellular. pyruvate:thiamin diphosphate acetaldehydetransferase (decarboxylating) (EC 1.2.4.1, 2.2.1.6, 4.1.1.1), encoded by BN406_01178 or BN406_01179 or BN406_06651 or BN406_06652 or BN406_06764 or BN406_06765 or BN406_06773 or BN406_00202 or BN406_01935 or BN406_01936 or BN406_02029 or BN406_03706 or BN406_03874 or BN406_04001 or BN406_01180 or BN406_01183 or BN406_02792 or BN406_02904 or BN406_06654 or BN406_06766.
- CO(2) + ADP + phosphoenolpyruvate <-> ATP + oxaloacetate in the intracellular. ATP:oxaloacetate carboxy-lyase (transphosphorylating;phosphoenolpyruvate-forming) (EC 4.1.1.49), encoded by BN406_03179.
- H(+) + NADH(2-) + oxaloacetate <-> NAD(+) + (S)-malate in the intracellular. (S)-malate:NAD+ oxidoreductase (EC 1.1.1.299, 1.1.1.37, 1.1.1.38), encoded by BN406_02912.
- H2O + fumarate(2-) <-> (S)-malate in the intracellular. (S)-malate hydro-lyase (fumarate-forming) (EC 4.2.1.2), encoded by BN406_01593.
- CO(2) + pyruvate + NADPH <-> NADP(+) + (S)-malate in the intracellular. (S)-Malate:NADP+ oxidoreductase(oxaloacetate-decarboxylating) (EC 1.1.1.38, 1.1.1.39, 1.1.1.40, 4.1.1.3), encoded by BN406_00027 or BN406_01570.
- H2O + acetyl-CoA(4-) + glyoxylate <-> H(+) + CoA + (S)-malate in the intracellular. acetyl-CoA:glyoxylate C-acetyltransferase (thioester-hydrolysing, carboxymethyl-forming) (EC 2.3.3.9, 4.1.3.2), encoded by BN406_03196.
- NAD(+) + (S)-malate <-> NADH(2-) + CO(2) + pyruvate in the intracellular. (S)-malate:NAD+ oxidoreductase (decarboxylating) (EC 1.1.1.38, 1.1.1.39, 1.1.1.40, 4.1.1.3), encoded by BN406_00027 or BN406_01570.
- H2O + pyruvate + Ubiquinone <-> CO(2) + acetate + Ubiquinol in the intracellular. pyruvate:ubiquinone oxidoreductase (EC 1.2.5.1), encoded by BN406_06561.
- H2O + acetaldehyde + NAD(+) <-> 2 H(+) + NADH(2-) + acetate in the intracellular. Acetaldehyde:NAD+ oxidoreductase (EC 1.17.1.4, 1.2.1.18, 1.2.1.19, 1.2.1.21, 1.2.1.22, 1.2.1.24, 1.2.1.28, 1.2.1.3, 1.2.1.31, 1.2.1.32, 1.2.1.36, 1.2.1.39, 1.2.1.41, 1.2.1.46, 1.2.1.47, 1.2.1.48, 1.2.1.5, 1.2.1.69, 1.2.1.8, 1.5.1.12), encoded by BN406_03086 or BN406_03966 or BN406_04757.
- acetyl phosphate(2-) + ADP <-> acetate + ATP in the intracellular. ATP:acetate phosphotransferase (EC 2.7.2.1, 2.7.2.15), encoded by BN406_04094 or BN406_05808.
- H(+) + acetate + ATP <-> diphosphate(3-) + acetyl AMP in the intracellular. ATP:acetate adenylyltransferase (EC 6.2.1.1), encoded by BN406_02489 or BN406_03122.
- H(+) + AMP + acetyl-CoA(4-) <-> CoA + acetyl AMP in the intracellular. acetyl adenylate:CoA acetyltransferase (EC 6.2.1.1), encoded by BN406_02489 or BN406_03122.
- pyruvate + ATP + phosphate <-> H(+) + diphosphate(3-) + AMP + phosphoenolpyruvate in the intracellular. ATP:pyruvate,phosphate phosphotransferase (EC 2.7.9.1), encoded by BN406_00588.
- pyruvate + ATP <-> H(+) + ADP + phosphoenolpyruvate in the intracellular. ATP:pyruvate 2-O-phosphotransferase (EC 2.7.1.40), encoded by BN406_02647 or BN406_00899.
- pyruvate + ribonucleoside triphosphate <-> ribonucleoside diphosphate + phosphoenolpyruvate in the intracellular. NTP:pyruvate O2-phosphotransferase (EC 2.7.1.40), encoded by BN406_02647.
- H(+) + oxaloacetate + phosphate <-> CO(2) + H2O + phosphoenolpyruvate in the intracellular. phosphate:oxaloacetate carboxy-lyase (adding phosphate;phosphoenolpyruvate-forming) (EC 4.1.1.31), encoded by BN406_03179.
- H(+) + CO(2) + reduced ferredoxin + acetyl-CoA(4-) <-> CoA + oxidized ferredoxin + pyruvate in the intracellular. pyruvate:ferredoxin 2-oxidoreductase (CoA-acetylating) (EC 1.2.7.-, 1.2.7.1), encoded by BN406_01178 or BN406_01179 or BN406_01180 or BN406_01183 or BN406_02792 or BN406_02904 or BN406_06651 or BN406_06652 or BN406_06654 or BN406_06764 or BN406_06765 or BN406_06766 or BN406_06773.
- pyruvate + ATP + bicarbonate <-> H(+) + oxaloacetate + ADP + phosphate in the intracellular. Pyruvate:carbon-dioxide ligase (ADP-forming) (EC 6.4.1.1), encoded by BN406_03077.
- pyruvate + (S)-malate <-> (S)-lactate + oxaloacetate in the intracellular. (S)-Lactate:oxaloacetate oxidoreductase (EC 1.1.99.7), encoded by BN406_00100 or BN406_02117 or BN406_05529.
- 2 H(+) + pyruvate + 2 ferrocytochrome c <-> (S)-lactate + 2 ferricytochrome c in the intracellular. (S)-Lactate:ferricytochrome-c 2-oxidoreductase (EC 1.1.2.3), encoded by BN406_00100 or BN406_02117 or BN406_05529.
- H(+) + NADH(2-) + pyruvate <-> (S)-lactate + NAD(+) in the intracellular. (S)-Lactate:NAD+ oxidoreductase (EC 1.1.1.27), encoded by BN406_00100 or BN406_02117 or BN406_05529.
- H(+) + NADH(2-) + Enzyme N6-(lipoyl)lysine <-> dihydrolipoylprotein + NAD(+) in the intracellular. enzyme N6-(dihydrolipoyl)lysine:NAD+ oxidoreductase (EC 1.8.1.4), encoded by BN406_01183 or BN406_02792 or BN406_02904 or BN406_06654 or BN406_02908 or BN406_02909 or BN406_05114 or BN406_02789 or BN406_02790 or BN406_02791 or BN406_05113 or BN406_01178 or BN406_01179 or BN406_01180 or BN406_06651 or BN406_06652 or BN406_06764 or BN406_06765 or BN406_06766 or BN406_06773.
- H(+) + NADH(2-) + methylglyoxal <-> NAD(+) + (R)-lactaldehyde in the intracellular. (R)-Lactaldehyde:NAD+ oxidoreductase (EC 1.1.1.21, 1.1.1.78, 1.1.1.79), encoded by BN406_03285 or BN406_04755.
- H(+) + oxaloacetate + GTP <-> CO(2) + GDP(2-) + phosphoenolpyruvate in the intracellular. GTP:oxaloacetate carboxy-lyase (adding GTP;phosphoenolpyruvate-forming) (EC 4.1.1.32), encoded by BN406_03179.
- H(+) + CO(2) + phosphoenolpyruvate + IDP <-> ITP(3-) + oxaloacetate in the intracellular. ITP:oxaloacetate carboxy-lyase (adding ITP; phosphoenolpyruvate-forming) (EC 4.1.1.32, 4.1.1.49), encoded by BN406_03179.
- H(+) + oxaloacetate <-> CO(2) + pyruvate in the intracellular. oxaloacetate carboxy-lyase (pyruvate-forming) (EC 1.1.1.38, 1.1.1.40, 4.1.1.-, 4.1.1.3), encoded by BN406_03077.
- CoA + pyruvate <-> acetyl-CoA(4-) + formate in the intracellular. Acetyl-CoA:formate C-acetyltransferase (EC 1.97.1.4, 2.3.1.54), encoded by BN406_01178 or BN406_01179 or BN406_01180 or BN406_01183 or BN406_02792 or BN406_02904 or BN406_06651 or BN406_06652 or BN406_06654 or BN406_06764 or BN406_06765 or BN406_06766 or BN406_06773.
- H2O + acetyl-CoA(4-) + 3-methyl-2-oxobutanoate <-> H(+) + CoA + (2S)-2-isopropylmalate(2-) in the intracellular. acetyl-CoA:3-methyl-2-oxobutanoate C-acetyltransferase (thioester-hydrolysing, carboxymethyl-forming) (EC 2.3.3.13, 4.1.3.12), encoded by BN406_00852 or BN406_02230.
- CoA + acetyl phosphate(2-) <-> acetyl-CoA(4-) + phosphate in the intracellular. acetyl-CoA:phosphate acetyltransferase (EC 2.3.1.8), encoded by BN406_04093 or BN406_04904 or BN406_05692.
- H(+) + malonyl-CoA(5-) + ADP + phosphate <-> acetyl-CoA(4-) + ATP + bicarbonate in the intracellular. Acetyl-CoA:carbon-dioxide ligase (ADP-forming) (EC 6.4.1.2), encoded by BN406_01052 or BN406_01053 or BN406_02540 or BN406_03165 or BN406_06793.
- CoA + acetate + ATP <-> acetyl-CoA(4-) + ADP + phosphate in the intracellular. Acetate:CoA ligase (ADP-forming) (EC 6.2.1.13), encoded by BN406_02489 or BN406_03122.
- H2O + pyruvate + ATP <-> 2 H(+) + AMP + phosphoenolpyruvate + phosphate in the intracellular. ATP:pyruvate,water phosphotransferase (EC 2.7.9.2), encoded by BN406_02647.
- H(+) + oxaloacetate + NADPH <-> NADP(+) + (S)-malate in the intracellular. (S)-malate:NADP+ oxidoreductase (EC 1.1.1.299, 1.1.1.82), encoded by BN406_02912.
- H2O + NADP(+) + acetaldehyde <-> 2 H(+) + acetate + NADPH in the intracellular. Acetaldehyde:NADP+ oxidoreductase (EC 1.2.1.3, 1.2.1.4, 1.2.1.5), encoded by BN406_03086 or BN406_03966 or BN406_04757.
- H2O + acetyl phosphate(2-) <-> H(+) + acetate + phosphate in the intracellular. Acetyl phosphate phosphohydrolase (EC 3.6.1.7), encoded by BN406_05204.
- acetyl phosphate(2-) + phosphate <-> diphosphate(3-) + acetate in the intracellular. diphosphate:acetate phosphotransferase (EC 2.7.2.12), encoded by BN406_04094 or BN406_05808.
- methylglyoxal + glutathione <-> (R)-S-lactoylglutathionate(1-) in the intracellular. (R)-S-Lactoylglutathione methylglyoxal-lyase (isomerizing) (EC 4.4.1.5), encoded by BN406_01460 or BN406_06741.
- succinate(2-) + Ubiquinone <-> Ubiquinol + fumarate(2-) in the intracellular. Succinate:ubiquinone oxidoreductase (EC 1.3.5.1), encoded by BN406_02925 or BN406_02926 or BN406_02927 or BN406_02928.

Genes: BN406_03086, BN406_03966, BN406_04757, BN406_01178, BN406_01179, BN406_06651, BN406_06652, BN406_06764, BN406_06765, BN406_06773, BN406_00202, BN406_01935, BN406_01936, BN406_02029, BN406_03706, BN406_03874, BN406_04001, BN406_01180, BN406_01183, BN406_02792, BN406_02904, BN406_06654, BN406_06766, BN406_02647, BN406_00899, BN406_02908, BN406_02909, BN406_05114, BN406_02789, BN406_02790, BN406_02791, BN406_05113, BN406_03179, BN406_01593, BN406_02912, BN406_03077, BN406_00166, BN406_00541, BN406_01442, BN406_03063, BN406_04528, BN406_00852, BN406_02230, BN406_04093, BN406_04904, BN406_05692, BN406_04094, BN406_05808, BN406_00588, BN406_01460, BN406_06741, BN406_00027, BN406_01570, BN406_03196, BN406_00100, BN406_02117, BN406_05529, BN406_06561, BN406_02489, BN406_03122, BN406_01052, BN406_01053, BN406_02540, BN406_03165, BN406_06793, BN406_03285, BN406_04755, BN406_05204, BN406_02925, BN406_02926, BN406_02927, BN406_02928

Subsystem: Pyruvate metabolism